A KEGG organism pathway
Organism: Anoxybacillus sp. B7M1 (Prokaryotes > Bacteria > Bacilli > Anoxybacillus) (part 2 of 8)
Projected from a reference pathway through KEGG orthologs, so not all of it need apply to this organism.

## Reaction sequence 7
Step 4: 5'-Methylthioadenosine <=> 5-Methylthio-D-ribose. 5'-Methylthioadenosine + H2O <=> Adenine + 5-Methylthio-D-ribose (R01401, EC 3.2.2.9). Catalysed by adenosylhomocysteine nucleosidase: mtnN (GFC29_1823).
Step 5: 5-Methylthio-D-ribose <=> S-Methyl-5-thio-D-ribose 1-phosphate. ATP + 5-Methylthio-D-ribose <=> ADP + S-Methyl-5-thio-D-ribose 1-phosphate (R04143, EC 2.7.1.100). Catalysed by 5-methylthioribose kinase: mtnK (GFC29_145).
Alternative to steps 4-5: 5'-Methylthioadenosine <=> S-Methyl-5-thio-D-ribose 1-phosphate. 5'-Methylthioadenosine + Orthophosphate <=> Adenine + S-Methyl-5-thio-D-ribose 1-phosphate (R01402, EC 2.4.2.28). Catalysed by purine-nucleoside/S-methyl-5'-thioadenosine phosphorylase / adenosine deaminase: GFC29_314.
Step 6: S-Methyl-5-thio-D-ribose 1-phosphate <=> S-Methyl-5-thio-D-ribulose 1-phosphate (R04420, EC 5.3.1.23). Catalysed by methylthioribose-1-phosphate isomerase: mtnA (GFC29_144).
Step 7: S-Methyl-5-thio-D-ribulose 1-phosphate <=> 2,3-Diketo-5-methylthiopentyl-1-phosphate. S-Methyl-5-thio-D-ribulose 1-phosphate <=> 2,3-Diketo-5-methylthiopentyl-1-phosphate + H2O (R07392, EC 4.2.1.109). Catalysed by methylthioribulose-1-phosphate dehydratase: mtnB (GFC29_150).
Step 8: 2,3-Diketo-5-methylthiopentyl-1-phosphate <=> 2-Hydroxy-3-keto-5-methylthiopentenyl-1-phosphate (R07393, EC 5.3.2.5). Catalysed by 2,3-diketo-5-methylthiopentyl-1-phosphate enolase: mtnW (GFC29_148).
Step 9: 2-Hydroxy-3-keto-5-methylthiopentenyl-1-phosphate <=> 1,2-Dihydroxy-5-(methylthio)pent-1-en-3-one. 2-Hydroxy-3-keto-5-methylthiopentenyl-1-phosphate + H2O <=> 1,2-Dihydroxy-5-(methylthio)pent-1-en-3-one + Orthophosphate (R07394, EC 3.1.3.87). Catalysed by 2-hydroxy-3-keto-5-methylthiopentenyl-1-phosphate phosphatase: mtnX (GFC29_149).
Step 10: 1,2-Dihydroxy-5-(methylthio)pent-1-en-3-one <=> 4-Methylthio-2-oxobutanoic acid. 1,2-Dihydroxy-5-(methylthio)pent-1-en-3-one + Oxygen <=> 4-Methylthio-2-oxobutanoic acid + Formate (R07364, EC 1.13.11.54). Catalysed by 1,2-dihydroxy-3-keto-5-methylthiopentene dioxygenase: GFC29_151.
Step 11: 4-Methylthio-2-oxobutanoic acid => L-Methionine. L-Glutamine + 4-Methylthio-2-oxobutanoic acid <=> 2-Oxoglutaramate + L-Methionine (R12507, EC 2.6.1.117). Catalysed by L-glutamine---4-(methylsulfanyl)-2-oxobutanoate aminotransferase: GFC29_147.

## Reaction sequence 8
Step 1: alpha-D-Glucose <=> alpha-D-Glucose 6-phosphate. ATP + alpha-D-Glucose <=> ADP + alpha-D-Glucose 6-phosphate (R01786, EC 2.7.1.2). Catalysed by glucokinase: glcK (GFC29_1709).
Step 2: alpha-D-Glucose 6-phosphate <=> D-Fructose 6-phosphate (R13199, EC 5.3.1.9). Catalysed by glucose-6-phosphate isomerase: pgi (GFC29_2189).
Step 3: D-Fructose 6-phosphate <=> D-Fructose 1,6-bisphosphate. ATP + D-Fructose 6-phosphate <=> ADP + D-Fructose 1,6-bisphosphate (R00756, EC 2.7.1.11). Catalysed by 6-phosphofructokinase 1: pfkA (GFC29_2023).
Step 4: D-Fructose 1,6-bisphosphate <=> Glycerone phosphate + D-Glyceraldehyde 3-phosphate (R01068, EC 4.1.2.13). Catalysed by fructose-bisphosphate aldolase, class II: GFC29_1346, fba (GFC29_2641).
Step 5: Glycerone phosphate <=> D-Glyceraldehyde 3-phosphate. D-Glyceraldehyde 3-phosphate <=> Glycerone phosphate (R01015, EC 5.3.1.1). Catalysed by triosephosphate isomerase (TIM): tpiA (GFC29_2344).
Step 6: D-Glyceraldehyde 3-phosphate <=> 3-Phospho-D-glyceroyl phosphate. D-Glyceraldehyde 3-phosphate + Orthophosphate + NAD+ <=> 3-Phospho-D-glyceroyl phosphate + NADH + H+ (R01061, EC 1.2.1.12, 1.2.1.59). Catalysed by glyceraldehyde 3-phosphate dehydrogenase (phosphorylating): gap (GFC29_2346); glyceraldehyde-3-phosphate dehydrogenase (NAD(P)+) (phosphorylating): gap (GFC29_2009). Alternatively: D-Glyceraldehyde 3-phosphate + Orthophosphate + NADP+ <=> 3-Phospho-D-glyceroyl phosphate + NADPH + H+ (R01063, EC 1.2.1.59). Catalysed by glyceraldehyde-3-phosphate dehydrogenase (NAD(P)+) (phosphorylating): gap.
Step 7: 3-Phospho-D-glyceroyl phosphate <=> 3-Phospho-D-glycerate. ATP + 3-Phospho-D-glycerate <=> ADP + 3-Phospho-D-glyceroyl phosphate (R01512, EC 2.7.2.3). Catalysed by phosphoglycerate kinase: pgk (GFC29_2345).
Step 8: 3-Phospho-D-glycerate <=> 2-Phospho-D-glycerate. 2-Phospho-D-glycerate <=> 3-Phospho-D-glycerate (R01518, EC 5.4.2.11, 5.4.2.12). Catalysed by 2,3-bisphosphoglycerate-dependent phosphoglycerate mutase: GFC29_1602; 2,3-bisphosphoglycerate-independent phosphoglycerate mutase: gpmI (GFC29_2343).
Step 9: 2-Phospho-D-glycerate <=> Phosphoenolpyruvate. 2-Phospho-D-glycerate <=> Phosphoenolpyruvate + H2O (R00658, EC 4.2.1.11). Catalysed by enolase 1/2/3: eno (GFC29_2342).
Step 10: Phosphoenolpyruvate <=> Pyruvate. ATP + Pyruvate <=> ADP + Phosphoenolpyruvate (R00200, EC 2.7.1.40). Catalysed by pyruvate kinase: pyk (GFC29_2022).

## Reaction sequence 9
Step 1: 5-Phospho-alpha-D-ribose 1-diphosphate <=> 1-(5-Phospho-D-ribosyl)-ATP. 1-(5-Phospho-D-ribosyl)-ATP + Diphosphate <=> ATP + 5-Phospho-alpha-D-ribose 1-diphosphate (R01071, EC 2.4.2.17). Catalysed by ATP phosphoribosyltransferase: hisG (GFC29_2366); ATP phosphoribosyltransferase regulatory subunit: hisZ (GFC29_2367).
Step 2: 1-(5-Phospho-D-ribosyl)-ATP <=> Phosphoribosyl-AMP. 1-(5-Phospho-D-ribosyl)-ATP + H2O <=> Phosphoribosyl-AMP + Diphosphate (R04035, EC 3.6.1.31). Catalysed by phosphoribosyl-AMP cyclohydrolase / phosphoribosyl-ATP pyrophosphohydrolase: hisE (GFC29_2360).
Step 3: Phosphoribosyl-AMP <=> 5-(5-Phospho-D-ribosylaminoformimino)-1-(5-phosphoribosyl)-imidazole-4-carboxamide. Phosphoribosyl-AMP + H2O <=> 5-(5-Phospho-D-ribosylaminoformimino)-1-(5-phosphoribosyl)-imidazole-4-carboxamide (R04037, EC 3.5.4.19). Catalysed by phosphoribosyl-AMP cyclohydrolase / phosphoribosyl-ATP pyrophosphohydrolase: hisE.
Step 4: 5-(5-Phospho-D-ribosylaminoformimino)-1-(5-phosphoribosyl)-imidazole-4-carboxamide <=> N-(5'-Phospho-D-1'-ribulosylformimino)-5-amino-1-(5''-phospho-D-ribosyl)-4-imidazolecarboxamide (R04640, EC 5.3.1.16). Catalysed by phosphoribosylformimino-5-aminoimidazole carboxamide ribotide isomerase: hisA (GFC29_2362).
Step 5: N-(5'-Phospho-D-1'-ribulosylformimino)-5-amino-1-(5''-phospho-D-ribosyl)-4-imidazolecarboxamide <=> D-erythro-1-(Imidazol-4-yl)glycerol 3-phosphate. N-(5'-Phospho-D-1'-ribulosylformimino)-5-amino-1-(5''-phospho-D-ribosyl)-4-imidazolecarboxamide + L-Glutamine <=> D-erythro-1-(Imidazol-4-yl)glycerol 3-phosphate + 1-(5'-Phosphoribosyl)-5-amino-4-imidazolecarboxamide + L-Glutamate (R04558, EC 4.3.2.10). Catalysed by imidazole glycerol-phosphate synthase subunit HisF: hisF (GFC29_2361); imidazole glycerol-phosphate synthase subunit HisH: hisH (GFC29_2363).
Step 6: D-erythro-1-(Imidazol-4-yl)glycerol 3-phosphate <=> 3-(Imidazol-4-yl)-2-oxopropyl phosphate. D-erythro-1-(Imidazol-4-yl)glycerol 3-phosphate <=> 3-(Imidazol-4-yl)-2-oxopropyl phosphate + H2O (R03457, EC 4.2.1.19). Catalysed by imidazoleglycerol-phosphate dehydratase: GFC29_2364.
Step 7: 3-(Imidazol-4-yl)-2-oxopropyl phosphate <=> L-Histidinol phosphate. L-Histidinol phosphate + 2-Oxoglutarate <=> 3-(Imidazol-4-yl)-2-oxopropyl phosphate + L-Glutamate (R03243, EC 2.6.1.9). Catalysed by histidinol-phosphate aminotransferase: hisC (GFC29_1470).
Step 8: L-Histidinol phosphate <=> L-Histidinol. L-Histidinol phosphate + H2O <=> L-Histidinol + Orthophosphate (R03013, EC 3.1.3.15). Catalysed by histidinol-phosphatase (PHP family): GFC29_1527, GFC29_2058.
Step 9: L-Histidinol <=> L-Histidinal. L-Histidinol + NAD+ <=> L-Histidinal + NADH + H+ (R03012, EC 1.1.1.23). Catalysed by histidinol dehydrogenase: hisD (GFC29_2365).
Step 10: L-Histidinal <=> L-Histidine. L-Histidinal + H2O + NAD+ <=> L-Histidine + NADH + H+ (R01163, EC 1.1.1.23). Catalysed by histidinol dehydrogenase: hisD.

## Reaction sequence 10
Step 1: L-Aspartate <=> 4-Phospho-L-aspartate. ATP + L-Aspartate <=> ADP + 4-Phospho-L-aspartate (R00480, EC 2.7.2.4). Catalysed by aspartate kinase: GFC29_1963, GFC29_2543, GFC29_448.
Step 2: 4-Phospho-L-aspartate <=> L-Aspartate 4-semialdehyde. L-Aspartate 4-semialdehyde + Orthophosphate + NADP+ <=> 4-Phospho-L-aspartate + NADPH + H+ (R02291, EC 1.2.1.11). Catalysed by aspartate-semialdehyde dehydrogenase: asd (GFC29_447).
Step 3: L-Aspartate 4-semialdehyde <=> (2S,4S)-4-Hydroxy-2,3,4,5-tetrahydrodipicolinate. L-Aspartate 4-semialdehyde + Pyruvate <=> (2S,4S)-4-Hydroxy-2,3,4,5-tetrahydrodipicolinate + H2O (R10147, EC 4.3.3.7). Catalysed by 4-hydroxy-tetrahydrodipicolinate synthase: dapA (GFC29_449), dapA (GFC29_52).
Step 4: (2S,4S)-4-Hydroxy-2,3,4,5-tetrahydrodipicolinate <=> 2,3,4,5-Tetrahydrodipicolinate. 2,3,4,5-Tetrahydrodipicolinate + NAD+ + H2O <=> (2S,4S)-4-Hydroxy-2,3,4,5-tetrahydrodipicolinate + NADH + H+ (R04198, EC 1.17.1.8). Catalysed by 4-hydroxy-tetrahydrodipicolinate reductase: dapB (GFC29_1456). Alternatively: 2,3,4,5-Tetrahydrodipicolinate + NADP+ + H2O <=> (2S,4S)-4-Hydroxy-2,3,4,5-tetrahydrodipicolinate + NADPH + H+ (R04199, EC 1.17.1.8). Catalysed by 4-hydroxy-tetrahydrodipicolinate reductase: dapB.
Step 5: 2,3,4,5-Tetrahydrodipicolinate <=> N-Acetyl-L-2-amino-6-oxopimelate. 2,3,4,5-Tetrahydrodipicolinate + Acetyl-CoA + H2O <=> N-Acetyl-L-2-amino-6-oxopimelate + CoA (R04364, EC 2.3.1.89). Catalysed by tetrahydrodipicolinate N-acetyltransferase: dapD (GFC29_225).
Step 6: N-Acetyl-L-2-amino-6-oxopimelate <=> N6-Acetyl-LL-2,6-diaminoheptanedioate. N6-Acetyl-LL-2,6-diaminoheptanedioate + 2-Oxoglutarate <=> N-Acetyl-L-2-amino-6-oxopimelate + L-Glutamate (R04467, EC 2.6.1.-). Catalysed by aminotransferase: GFC29_203.
Step 7: N6-Acetyl-LL-2,6-diaminoheptanedioate <=> LL-2,6-Diaminoheptanedioate. N6-Acetyl-LL-2,6-diaminoheptanedioate + H2O <=> Acetate + LL-2,6-Diaminoheptanedioate (R02733, EC 3.5.1.47). Catalysed by N-acetyldiaminopimelate deacetylase: GFC29_226.
Step 8: LL-2,6-Diaminoheptanedioate <=> meso-2,6-Diaminoheptanedioate (R02735, EC 5.1.1.7). Catalysed by diaminopimelate epimerase: dapF (GFC29_2219).
Step 9: meso-2,6-Diaminoheptanedioate <=> L-Lysine. meso-2,6-Diaminoheptanedioate <=> L-Lysine + CO2 (R00451, EC 4.1.1.20). Catalysed by diaminopimelate decarboxylase: lysA (GFC29_1568).

## Reaction sequence 11 (genes listed for only part of it)
Step 1: L-Aspartate <=> 4-Phospho-L-aspartate. Reaction R00480 (GFC29_1963, GFC29_2543, GFC29_448), as in step 1 of reaction sequence 10.
Step 2: 4-Phospho-L-aspartate <=> L-Aspartate 4-semialdehyde. Reaction R02291 (asd), as in step 2 of reaction sequence 10.
Step 3: L-Aspartate 4-semialdehyde <=> L-Homoserine. L-Homoserine + NAD+ <=> L-Aspartate 4-semialdehyde + NADH + H+ (R01773, EC 1.1.1.3). Catalysed by homoserine dehydrogenase: GFC29_2228. Alternatively: L-Homoserine + NADP+ <=> L-Aspartate 4-semialdehyde + NADPH + H+ (R01775, EC 1.1.1.3). Catalysed by homoserine dehydrogenase: GFC29_2228.
Step 4: L-Homoserine <=> O-Succinyl-L-homoserine. Succinyl-CoA + L-Homoserine <=> CoA + O-Succinyl-L-homoserine (R01777, EC 2.3.1.46). Catalysed by homoserine O-succinyltransferase/O-acetyltransferase: metA (GFC29_761).
Step 5: O-Succinyl-L-homoserine <=> L-Cystathionine. O-Succinyl-L-homoserine + L-Cysteine <=> L-Cystathionine + Succinate (R03260, EC 2.5.1.48). Catalysed by cystathionine gamma-synthase: GFC29_3688.
Step 6: From the product of step 3: L-Homoserine <=> O-Phospho-L-homoserine. ATP + L-Homoserine <=> ADP + O-Phospho-L-homoserine (R01771, EC 2.7.1.39). Catalysed by homoserine kinase: thrB (GFC29_2226).
Step 7: O-Phospho-L-homoserine <=> L-Cystathionine. Reaction R13363. No gene is listed for this step.
Step 8: L-Cystathionine <=> L-Homocysteine. L-Cystathionine + H2O <=> L-Homocysteine + Ammonia + Pyruvate (R01286, EC 4.4.1.13). Catalysed by cysteine-S-conjugate beta-lyase: metC (GFC29_3689); cysteine-S-conjugate beta-lyase: patB (GFC29_2198).
Step 9: L-Homocysteine <=> L-Methionine. 5-Methyltetrahydrofolate + L-Homocysteine <=> Tetrahydrofolate + L-Methionine (R00946, EC 2.1.1.13). Catalysed by 5-methyltetrahydrofolate--homocysteine methyltransferase: metH (GFC29_3588); methionine synthase / methylenetetrahydrofolate reductase (NADH): GFC29_3589. Alternatively: 5-Methyltetrahydropteroyltri-L-glutamate + L-Homocysteine <=> Tetrahydropteroyltri-L-glutamate + L-Methionine (R04405, EC 2.1.1.14). Catalysed by 5-methyltetrahydropteroyltriglutamate--homocysteine methyltransferase: metE (GFC29_3356).

## Reaction sequence 12
Step 1: Cob(II)yrinate a,c diamide <=> Adenosyl cobyrinate a,c diamide. 2 ATP + 2 Cob(II)yrinate a,c diamide + [Reduced NADPH---hemoprotein reductase] <=> 2 Triphosphate + 2 Adenosyl cobyrinate a,c diamide + [Oxidized NADPH---hemoprotein reductase] (R12184, EC 2.5.1.17). Catalysed by cob(I)alamin adenosyltransferase: GFC29_1532; cob(I)alamin adenosyltransferase: cobO (GFC29_757).
Step 2: Adenosyl cobyrinate a,c diamide <=> Adenosyl cobyrinate hexaamide. Adenosyl cobyrinate a,c diamide + 4 L-Glutamine + 4 ATP + 4 H2O <=> Adenosyl cobyrinate hexaamide + 4 L-Glutamate + 4 Orthophosphate + 4 ADP (R05225, EC 6.3.5.10). Catalysed by adenosylcobyric acid synthase: cobQ (GFC29_754).
Step 3: Adenosyl cobyrinate hexaamide <=> Adenosyl cobinamide. ATP + Adenosyl cobyrinate hexaamide + (R)-1-Aminopropan-2-ol <=> ADP + Orthophosphate + Adenosyl cobinamide (R07302, EC 6.3.1.10). Catalysed by adenosylcobinamide-phosphate synthase: cobD (GFC29_1538).
Step 4: Adenosyl cobinamide <=> Adenosyl cobinamide phosphate. Adenosyl cobinamide + ATP <=> Adenosyl cobinamide phosphate + ADP (R05221, EC 2.7.1.156). Catalysed by adenosylcobinamide kinase / adenosylcobinamide-phosphate guanylyltransferase: GFC29_1533, GFC29_1536. Alternatively: Adenosyl cobinamide + GTP <=> Adenosyl cobinamide phosphate + GDP (R06558, EC 2.7.1.156). Catalysed by adenosylcobinamide kinase / adenosylcobinamide-phosphate guanylyltransferase: GFC29_1533, GFC29_1536.
Alternative to steps 3-4: Adenosyl cobyrinate hexaamide <=> Adenosyl cobinamide phosphate. Adenosyl cobyrinate hexaamide + D-1-Aminopropan-2-ol O-phosphate + ATP <=> Adenosyl cobinamide phosphate + ADP + Orthophosphate (R06529, EC 6.3.1.10). Catalysed by adenosylcobinamide-phosphate synthase: cobD.
Step 5: Adenosyl cobinamide phosphate <=> Adenosine-GDP-cobinamide. Adenosyl cobinamide phosphate + GTP <=> Adenosine-GDP-cobinamide + Diphosphate (R05222, EC 2.7.7.62). Catalysed by adenosylcobinamide kinase / adenosylcobinamide-phosphate guanylyltransferase: GFC29_1533, GFC29_1536.
Step 6: New starting compound: Dimethylbenzimidazole <=> N1-(5-Phospho-alpha-D-ribosyl)-5,6-dimethylbenzimidazole. Nicotinate D-ribonucleotide + Dimethylbenzimidazole <=> Nicotinate + N1-(5-Phospho-alpha-D-ribosyl)-5,6-dimethylbenzimidazole + H+ (R04148, EC 2.4.2.21). Catalysed by nicotinate-nucleotide--dimethylbenzimidazole phosphoribosyltransferase: cobT (GFC29_755).
Step 7: N1-(5-Phospho-alpha-D-ribosyl)-5,6-dimethylbenzimidazole <=> alpha-Ribazole. N1-(5-Phospho-alpha-D-ribosyl)-5,6-dimethylbenzimidazole + H2O <=> alpha-Ribazole + Orthophosphate (R04594, EC 3.1.3.73). Catalysed by alpha-ribazole phosphatase: GFC29_1534.
Step 8: Adenosine-GDP-cobinamide + alpha-Ribazole <=> Cobamide coenzyme. Cobamide coenzyme + GMP <=> Adenosine-GDP-cobinamide + alpha-Ribazole (R05223, EC 2.7.8.26). Catalysed by adenosylcobinamide-GDP ribazoletransferase: GFC29_1535.

## Reaction sequence 13
Step 1: GTP <=> 2,5-Diamino-6-(5-phospho-D-ribosylamino)pyrimidin-4(3H)-one. GTP + 4 H2O <=> Formate + 2,5-Diamino-6-(5-phospho-D-ribosylamino)pyrimidin-4(3H)-one + 2 Orthophosphate (R00425, EC 3.5.4.25). Catalysed by 3,4-dihydroxy 2-butanone 4-phosphate synthase / GTP cyclohydrolase II: ribA (GFC29_1563).
Step 2: 2,5-Diamino-6-(5-phospho-D-ribosylamino)pyrimidin-4(3H)-one <=> 5-Amino-6-(5'-phosphoribosylamino)uracil. 2,5-Diamino-6-(5-phospho-D-ribosylamino)pyrimidin-4(3H)-one + H2O <=> 5-Amino-6-(5'-phosphoribosylamino)uracil + Ammonia (R03459, EC 3.5.4.26). Catalysed by diaminohydroxyphosphoribosylaminopyrimidine deaminase / 5-amino-6-(5-phosphoribosylamino)uracil reductase: ribD (GFC29_1565).
Step 3: 5-Amino-6-(5'-phosphoribosylamino)uracil <=> 5-Amino-6-(5'-phospho-D-ribitylamino)uracil. 5-Amino-6-(5'-phospho-D-ribitylamino)uracil + NADP+ <=> 5-Amino-6-(5'-phosphoribosylamino)uracil + NADPH + H+ (R03458, EC 1.1.1.193). Catalysed by diaminohydroxyphosphoribosylaminopyrimidine deaminase / 5-amino-6-(5-phosphoribosylamino)uracil reductase: ribD.
Step 4: 5-Amino-6-(5'-phospho-D-ribitylamino)uracil <=> 5-Amino-6-(1-D-ribitylamino)uracil. 5-Amino-6-(5'-phospho-D-ribitylamino)uracil + H2O <=> 5-Amino-6-(1-D-ribitylamino)uracil + Orthophosphate (R07280, EC 3.1.3.104). Catalysed by 5-amino-6-(5-phospho-D-ribitylamino)uracil phosphatase: GFC29_1223, GFC29_3603.
Step 5: New starting compound: D-Ribulose 5-phosphate <=> L-3,4-Dihydroxybutan-2-one 4-phosphate. D-Ribulose 5-phosphate <=> L-3,4-Dihydroxybutan-2-one 4-phosphate + Formate (R07281, EC 4.1.99.12). Catalysed by 3,4-dihydroxy 2-butanone 4-phosphate synthase / GTP cyclohydrolase II: ribA.
Step 6: 5-Amino-6-(1-D-ribitylamino)uracil + L-3,4-Dihydroxybutan-2-one 4-phosphate <=> 6,7-Dimethyl-8-(D-ribityl)lumazine. 5-Amino-6-(1-D-ribitylamino)uracil + L-3,4-Dihydroxybutan-2-one 4-phosphate <=> 6,7-Dimethyl-8-(D-ribityl)lumazine + 2 H2O + Orthophosphate (R04457, EC 2.5.1.78). Catalysed by 6,7-dimethyl-8-ribityllumazine synthase: ribH (GFC29_1562).
Step 7: 6,7-Dimethyl-8-(D-ribityl)lumazine <=> Riboflavin. 2 6,7-Dimethyl-8-(D-ribityl)lumazine <=> Riboflavin + 5-Amino-6-(1-D-ribitylamino)uracil (R00066, EC 2.5.1.9). Catalysed by riboflavin synthase: ribE (GFC29_1564).
Step 8: Riboflavin <=> FMN. ATP + Riboflavin <=> ADP + FMN (R00549, EC 2.7.1.26). Catalysed by riboflavin kinase / FMN adenylyltransferase: ribF (GFC29_439), GFC29_57.
Step 9: FMN <=> FAD. ATP + FMN <=> Diphosphate + FAD (R00161, EC 2.7.7.2). Catalysed by riboflavin kinase / FMN adenylyltransferase: ribF, GFC29_57.

## Reaction sequence 14
Step 1: Oxaloacetate <=> Phosphoenolpyruvate. ATP + Oxaloacetate <=> ADP + Phosphoenolpyruvate + CO2 (R00341, EC 4.1.1.49). Catalysed by phosphoenolpyruvate carboxykinase (ATP): pckA (GFC29_2118).
Step 2: Phosphoenolpyruvate <=> 2-Phospho-D-glycerate. Reaction R00658 (eno), as in step 9 of reaction sequence 8.
Step 3: 2-Phospho-D-glycerate <=> 3-Phospho-D-glycerate. Reaction R01518 (GFC29_1602, gpmI), as in step 8 of reaction sequence 8.
Step 4: 3-Phospho-D-glycerate <=> 3-Phospho-D-glyceroyl phosphate. Reaction R01512 (pgk), as in step 7 of reaction sequence 8.
Step 5: 3-Phospho-D-glyceroyl phosphate <=> D-Glyceraldehyde 3-phosphate. Reaction R01061 (gap), as in step 6 of reaction sequence 8. Alternatively: Reaction R01063 (gap), as in step 6 of reaction sequence 8.
Step 6: D-Glyceraldehyde 3-phosphate <=> Glycerone phosphate. Reaction R01015 (tpiA), as in step 5 of reaction sequence 8.
Step 7: Glycerone phosphate + D-Glyceraldehyde 3-phosphate <=> D-Fructose 1,6-bisphosphate. Reaction R01068 (GFC29_1346, fba), as in step 4 of reaction sequence 8.
Step 8: D-Fructose 1,6-bisphosphate <=> D-Fructose 6-phosphate. D-Fructose 1,6-bisphosphate + H2O <=> D-Fructose 6-phosphate + Orthophosphate (R00762, EC 3.1.3.11). Catalysed by fructose-1,6-bisphosphatase II: glpX (GFC29_2638).

## Reaction sequence 15
Step 1: Chorismate <=> Isochorismate (R01717, EC 5.4.4.2). Catalysed by isochorismate synthase: dhbC (GFC29_2989); menaquinone-specific isochorismate synthase: GFC29_2144.
Step 2: Isochorismate <=> 2-Succinyl-5-enolpyruvyl-6-hydroxy-3-cyclohexene-1-carboxylate. Isochorismate + 2-Oxoglutarate <=> 2-Succinyl-5-enolpyruvyl-6-hydroxy-3-cyclohexene-1-carboxylate + CO2 (R08165, EC 2.2.1.9). Catalysed by 2-succinyl-5-enolpyruvyl-6-hydroxy-3-cyclohexene-1-carboxylate synthase: menD (GFC29_2143).
Step 3: 2-Succinyl-5-enolpyruvyl-6-hydroxy-3-cyclohexene-1-carboxylate <=> (1R,6R)-6-Hydroxy-2-succinylcyclohexa-2,4-diene-1-carboxylate. 2-Succinyl-5-enolpyruvyl-6-hydroxy-3-cyclohexene-1-carboxylate <=> (1R,6R)-6-Hydroxy-2-succinylcyclohexa-2,4-diene-1-carboxylate + Pyruvate (R08166, EC 4.2.99.20). Catalysed by 2-succinyl-6-hydroxy-2,4-cyclohexadiene-1-carboxylate synthase: menH (GFC29_2142).
Step 4: (1R,6R)-6-Hydroxy-2-succinylcyclohexa-2,4-diene-1-carboxylate <=> 2-Succinylbenzoate. 2-Succinylbenzoate + H2O <=> (1R,6R)-6-Hydroxy-2-succinylcyclohexa-2,4-diene-1-carboxylate (R04031, EC 4.2.1.113). Catalysed by o-succinylbenzoate synthase: menC (GFC29_119).
Step 5: 2-Succinylbenzoate <=> 2-Succinylbenzoyl-CoA. ATP + 2-Succinylbenzoate + CoA <=> AMP + Diphosphate + 2-Succinylbenzoyl-CoA (R04030, EC 6.2.1.26). Catalysed by o-succinylbenzoate---CoA ligase: menE (GFC29_2140).
Step 6: 2-Succinylbenzoyl-CoA <=> 1,4-Dihydroxy-2-naphthoyl-CoA. 2-Succinylbenzoyl-CoA <=> 1,4-Dihydroxy-2-naphthoyl-CoA + H2O (R07263, EC 4.1.3.36). Catalysed by naphthoate synthase: menB (GFC29_2141).
Step 7: 1,4-Dihydroxy-2-naphthoyl-CoA <=> 1,4-Dihydroxy-2-naphthoate. 1,4-Dihydroxy-2-naphthoyl-CoA + H2O <=> 1,4-Dihydroxy-2-naphthoate + CoA (R07262, EC 3.1.2.28). Catalysed by 1,4-dihydroxy-2-naphthoyl-CoA hydrolase: GFC29_1055.
Step 8: 1,4-Dihydroxy-2-naphthoate + all-trans-Polyprenyl diphosphate <=> Demethylmenaquinol. all-trans-Polyprenyl diphosphate + 1,4-Dihydroxy-2-naphthoate <=> Demethylmenaquinol + Diphosphate + CO2 (R10757, EC 2.5.1.74). Catalysed by 1,4-dihydroxy-2-naphthoate polyprenyltransferase: menA (GFC29_2145).
Step 9: Demethylmenaquinol <=> Menaquinol. Demethylmenaquinol + S-Adenosyl-L-methionine <=> Menaquinol + S-Adenosyl-L-homocysteine (R09736, EC 2.1.1.163). Catalysed by demethylmenaquinone methyltransferase / 2-methoxy-6-polyprenyl-1,4-benzoquinol methylase: menG (GFC29_1483).

## Reaction sequence 16
Step 1: D-Glyceraldehyde 3-phosphate + Pyruvate <=> 1-Deoxy-D-xylulose 5-phosphate. Pyruvate + D-Glyceraldehyde 3-phosphate <=> 1-Deoxy-D-xylulose 5-phosphate + CO2 (R05636, EC 2.2.1.7). Catalysed by 1-deoxy-D-xylulose-5-phosphate synthase: dxs (GFC29_1651).
Step 2: 1-Deoxy-D-xylulose 5-phosphate <=> 2-C-Methyl-D-erythritol 4-phosphate. 2-C-Methyl-D-erythritol 4-phosphate + NADP+ <=> 1-Deoxy-D-xylulose 5-phosphate + NADPH + H+ (R05688, EC 1.1.1.267). Catalysed by 1-deoxy-D-xylulose-5-phosphate reductoisomerase: dxr (GFC29_427).
Step 3: 2-C-Methyl-D-erythritol 4-phosphate <=> 4-(Cytidine 5'-diphospho)-2-C-methyl-D-erythritol. 2-C-Methyl-D-erythritol 4-phosphate + CTP <=> 4-(Cytidine 5'-diphospho)-2-C-methyl-D-erythritol + Diphosphate (R05633, EC 2.7.7.60). Catalysed by 2-C-methyl-D-erythritol 4-phosphate cytidylyltransferase: ispD (GFC29_2863).
Step 4: 4-(Cytidine 5'-diphospho)-2-C-methyl-D-erythritol <=> 2-Phospho-4-(cytidine 5'-diphospho)-2-C-methyl-D-erythritol. 4-(Cytidine 5'-diphospho)-2-C-methyl-D-erythritol + ATP <=> 2-Phospho-4-(cytidine 5'-diphospho)-2-C-methyl-D-erythritol + ADP (R05634, EC 2.7.1.148). Catalysed by 4-diphosphocytidyl-2-C-methyl-D-erythritol kinase: ispE (GFC29_2799).
Step 5: 2-Phospho-4-(cytidine 5'-diphospho)-2-C-methyl-D-erythritol <=> 2-C-Methyl-D-erythritol 2,4-cyclodiphosphate. 2-Phospho-4-(cytidine 5'-diphospho)-2-C-methyl-D-erythritol <=> 2-C-Methyl-D-erythritol 2,4-cyclodiphosphate + CMP (R05637, EC 4.6.1.12). Catalysed by 2-C-methyl-D-erythritol 2,4-cyclodiphosphate synthase: ispF (GFC29_2864).
Step 6: 2-C-Methyl-D-erythritol 2,4-cyclodiphosphate <=> 1-Hydroxy-2-methyl-2-butenyl 4-diphosphate. 2-C-Methyl-D-erythritol 2,4-cyclodiphosphate + 2 Reduced ferredoxin <=> 1-Hydroxy-2-methyl-2-butenyl 4-diphosphate + H2O + 2 Oxidized ferredoxin (R08689, EC 1.17.7.1). Catalysed by (E)-4-hydroxy-3-methylbut-2-enyl-diphosphate synthase: ispG (GFC29_1734). Alternatively: 1-Hydroxy-2-methyl-2-butenyl 4-diphosphate + H2O + Oxidized flavodoxin <=> 2-C-Methyl-D-erythritol 2,4-cyclodiphosphate + Reduced flavodoxin (R10859, EC 1.17.7.3). Catalysed by (E)-4-hydroxy-3-methylbut-2-enyl-diphosphate synthase: ispG.
Step 7: 1-Hydroxy-2-methyl-2-butenyl 4-diphosphate <=> Isopentenyl diphosphate. 1-Hydroxy-2-methyl-2-butenyl 4-diphosphate + 2 Reduced ferredoxin + 2 H+ <=> Isopentenyl diphosphate + 2 Oxidized ferredoxin + H2O (R05884, EC 1.17.7.4). Catalysed by 4-hydroxy-3-methylbut-2-en-1-yl diphosphate reductase: ispH (GFC29_1744).
Step 8: Isopentenyl diphosphate <=> Dimethylallyl diphosphate (R01123, EC 5.3.3.2). Catalysed by isopentenyl-diphosphate Delta-isomerase: fni (GFC29_1496).

## Reaction sequence 17
Step 1: L-Glutamyl-tRNA(Glu) <=> (S)-4-Amino-5-oxopentanoate. L-Glutamyl-tRNA(Glu) + NADPH + H+ <=> (S)-4-Amino-5-oxopentanoate + tRNA(Glu) + NADP+ (R04109, EC 1.2.1.70). Catalysed by glutamyl-tRNA reductase: hemA (GFC29_1935).
Step 2: (S)-4-Amino-5-oxopentanoate <=> 5-Aminolevulinate. 5-Aminolevulinate <=> (S)-4-Amino-5-oxopentanoate (R02272, EC 5.4.3.8). Catalysed by glutamate-1-semialdehyde 2,1-aminomutase: hemL (GFC29_1930), hemL (GFC29_3391).
Step 3: 5-Aminolevulinate <=> Porphobilinogen. 2 5-Aminolevulinate <=> Porphobilinogen + 2 H2O (R00036, EC 4.2.1.24). Catalysed by porphobilinogen synthase: GFC29_1931.
Step 4: Porphobilinogen <=> Hydroxymethylbilane. 4 Porphobilinogen + H2O <=> Hydroxymethylbilane + 4 Ammonia (R00084, EC 2.5.1.61). Catalysed by hydroxymethylbilane synthase: hemC (GFC29_1933).
Step 5: Hydroxymethylbilane <=> Uroporphyrinogen III. Hydroxymethylbilane <=> Uroporphyrinogen III + H2O (R03165, EC 4.2.1.75). Catalysed by uroporphyrinogen-III synthase: GFC29_1932, GFC29_728.
Step 6: Uroporphyrinogen III <=> Coproporphyrinogen III. Uroporphyrinogen III <=> Coproporphyrinogen III + 4 CO2 (R03197, EC 4.1.1.37). Catalysed by uroporphyrinogen decarboxylase: hemE (GFC29_3537).
Step 7: Coproporphyrinogen III <=> Coproporphyrin III. Coproporphyrinogen III + 3 Oxygen <=> Coproporphyrin III + 3 Hydrogen peroxide (R04178, EC 1.3.3.15). Catalysed by protoporphyrinogen/coproporphyrinogen III oxidase: hemG (GFC29_3539).
Step 8: Coproporphyrin III <=> Fe-coproporphyrin III. Fe-coproporphyrin III + 2 H+ <=> Coproporphyrin III + Fe2+ (R11329, EC 4.99.1.9). Catalysed by protoporphyrin/coproporphyrin ferrochelatase: hemH (GFC29_3538).
Step 9: Fe-coproporphyrin III <=> Heme. Fe-coproporphyrin III + 2 Hydrogen peroxide <=> Heme + 2 CO2 + 4 H2O (R11522, EC 1.3.98.5). Catalysed by hydrogen peroxide-dependent heme synthase: GFC29_2671.

## Reaction sequence 18
Step 1: ADP <=> dADP. dADP + Thioredoxin disulfide + H2O <=> Thioredoxin + ADP (R02017, EC 1.17.4.1). Catalysed by ribonucleoside-diphosphate reductase alpha chain: GFC29_1681, GFC29_3487; ribonucleoside-diphosphate reductase beta chain: nrdB (GFC29_3486).
Step 2: dADP <=> dATP. ATP + dADP <=> ADP + dATP (R01137, EC 2.7.4.6). Catalysed by nucleoside-diphosphate kinase: GFC29_1481.
Step 3: New starting compound: GDP <=> dGDP. dGDP + Thioredoxin disulfide + H2O <=> GDP + Thioredoxin (R02019, EC 1.17.4.1). Catalysed by ribonucleoside-diphosphate reductase alpha chain: GFC29_1681, GFC29_3487; ribonucleoside-diphosphate reductase beta chain: nrdB.
Step 4: dGDP <=> dGTP. ATP + dGDP <=> ADP + dGTP (R01857, EC 2.7.4.6). Catalysed by nucleoside-diphosphate kinase: GFC29_1481.
Step 5: New starting compound: CDP <=> dCDP. dCDP + Thioredoxin disulfide + H2O <=> Thioredoxin + CDP (R02024, EC 1.17.4.1). Catalysed by ribonucleoside-diphosphate reductase alpha chain: GFC29_1681, GFC29_3487; ribonucleoside-diphosphate reductase beta chain: nrdB.
Step 6: dCDP <=> dCTP. ATP + dCDP <=> ADP + dCTP (R02326, EC 2.7.4.6). Catalysed by nucleoside-diphosphate kinase: GFC29_1481.
Step 7: New starting compound: UDP <=> dUDP. dUDP + Thioredoxin disulfide + H2O <=> Thioredoxin + UDP (R02018, EC 1.17.4.1). Catalysed by ribonucleoside-diphosphate reductase alpha chain: GFC29_1681, GFC29_3487; ribonucleoside-diphosphate reductase beta chain: nrdB.
Step 8: dUDP <=> dUTP. ATP + dUDP <=> ADP + dUTP (R02331, EC 2.7.4.6). Catalysed by nucleoside-diphosphate kinase: GFC29_1481.

## Reaction sequence 19
Step 1: L-Glutamyl-tRNA(Glu) <=> (S)-4-Amino-5-oxopentanoate. Reaction R04109 (hemA), as in step 1 of reaction sequence 17.
Step 2: (S)-4-Amino-5-oxopentanoate <=> 5-Aminolevulinate. Reaction R02272 (hemL), as in step 2 of reaction sequence 17.
Step 3: 5-Aminolevulinate <=> Porphobilinogen. Reaction R00036 (GFC29_1931), as in step 3 of reaction sequence 17.
Step 4: Porphobilinogen <=> Hydroxymethylbilane. Reaction R00084 (hemC), as in step 4 of reaction sequence 17.
Step 5: Hydroxymethylbilane <=> Uroporphyrinogen III. Reaction R03165 (GFC29_1932, GFC29_728), as in step 5 of reaction sequence 17.
Step 6: Uroporphyrinogen III <=> Precorrin 2. 2 S-Adenosyl-L-methionine + Uroporphyrinogen III <=> 2 S-Adenosyl-L-homocysteine + Precorrin 2 (R03194, EC 2.1.1.107). Catalysed by uroporphyrin-III C-methyltransferase: cobA (GFC29_3303), cobA (GFC29_756).
Step 7: Precorrin 2 <=> Sirohydrochlorin. Precorrin 2 + NAD+ <=> Sirohydrochlorin + NADH + H+ (R03947, EC 1.3.1.76). Catalysed by precorrin-2 dehydrogenase: GFC29_3297.
Step 8: Sirohydrochlorin <=> Siroheme. Siroheme + 2 H+ <=> Fe2+ + Sirohydrochlorin (R02864, EC 4.99.1.4). Catalysed by sirohydrochlorin ferrochelatase: GFC29_3302.

## Reaction sequence 20
Step 1: GTP <=> Formamidopyrimidine nucleoside triphosphate. Reaction R00428 (folE), as in step 1 of reaction sequence 4.

Name of this pathway: Metabolic pathways - Anoxybacillus sp. B7M1
KEGG pathway anl01100
